# Cardiolipin Biosynthesis CL(10:0/i-12:0/i-14:0/16:0) (PW182174)

Organism: Homo sapiens
Category: Metabolic

## Summary
Cardiolipin (CL) is an important component of the inner mitochondrial membrane where it constitutes about 20% of the total lipid composition. It is essential for the optimal function of numerous enzymes that are involved in mitochondrial energy metabolism (Wikipedia). Cardiolipin biosynthesis occurs mainly in the mitochondria, but there also exists an alternative synthesis route for CDP-diacylglycerol that takes place in the endoplasmic reticulum. This second route may supplement this pathway. All membrane-localized enzymes are coloured dark green in the image. First, dihydroxyacetone phosphate (or glycerone phosphate) from glycolysis is used by the cytosolic enzyme glycerol-3-phosphate dehydrogenase [NAD(+)] to synthesize sn-glycerol 3-phosphate. Second, the mitochondrial outer membrane enzyme glycerol-3-phosphate acyltransferase esterifies an acyl-group to the sn-1 position of sn-glycerol 3-phosphate to form 1-acyl-sn-glycerol 3-phosphate (lysophosphatidic acid or LPA). Third, the enzyme 1-acyl-sn-glycerol-3-phosphate acyltransferase converts LPA into phosphatidic acid (PA or 1,2-diacyl-sn-glycerol 3-phosphate) by esterifying an acyl-group to the sn-2 position of the glycerol backbone. PA is then transferred to the inner mitochondrial membrane to continue cardiolipin synthesis. Fourth, magnesium-dependent phosphatidate cytidylyltransferase catalyzes the conversion of PA into CDP-diacylglycerol. Fifth, CDP-diacylglycerol--glycerol-3-phosphate 3-phosphatidyltransferase synthesizes phosphatidylglycerophosphate (PGP). Sixth, phosphatidylglycerophosphatase and protein-tyrosine phosphatase dephosphorylates PGP to form phosphatidylglycerol (PG). Last, cardiolipin synthase catalyzes the synthesis of cardiolipin by transferring a phosphatidyl group from a second CDP-diacylglycerol to PG. It requires a divalent metal cation cofactor.

## Reactions among these elements
1. Dihydroxyacetone phosphate + NADH => Glycerol 3-phosphate + NAD; catalyst: Glycerol-3-phosphate dehydrogenase [NAD(+)], cytoplasmic (GPD1)
2. Decanoyl-CoA + Glycerol 3-phosphate => Coenzyme A + LysoPA(10:0/0:0); catalyst: Glycerol-3-phosphate acyltransferase (GPAM), glycerol-3-phosphate acyltransferase
3. LysoPA(10:0/0:0) + Isododecanoyl-CoA => Coenzyme A + PA(10:0/i-12:0); catalyst: 1-Acyl-sn-glycerol-3-phosphate acyltransferase epsilon

## Proteins
Glycerol-3-phosphate dehydrogenase [NAD(+)], cytoplasmic (GPD1, P21695); 1-Acyl-sn-glycerol-3-phosphate acyltransferase epsilon (AGPAT5, Q9NUQ2); Phosphatidate cytidylyltransferase 2 (CDS2, O95674); CDP-diacylglycerol--glycerol-3-phosphate 3-phosphatidyltransferase, mitochondrial (PGS1, Q32NB8); Phosphatidylglycerophosphatase and protein-tyrosine phosphatase 1 (PTPMT1, Q8WUK0); Cardiolipin synthase (CRLS1, Q9UJA2); Glycerol-3-phosphate acyltransferase

## Genes in the diagram
GPAM

## Metabolites
Coenzyme A; Cytidine monophosphate; Cytidine triphosphate; Decanoyl-CoA; Dihydroxyacetone phosphate; Glycerol 3-phosphate; Hydrogen Ion; Isododecanoyl-CoA; LysoPA(10:0/0:0); NAD; NADH; PA(10:0/i-12:0); PG(16:0/16:0); Phosphate; Pyrophosphate; Water

## References
PMID 16678169, PMID 21173190, PMID 22409430, PMID 16460752